KBase model GCF_000299095.1: Inorganic Ion Transport and Metabolism
Organism: alpha proteobacterium HIMB5
4 reactions and 7 genes.
The model file names no subsystems; reactions are grouped by the subsystem or pathway that their identifiers have in BiGG, VMH, KEGG or MetaCyc, so a group may be only a fragment of its pathway.

1. phosphate-transporting ATPase (rxn05145_c0), EC 3.6.3.27, 3.A.1.7.-, 7.3.2.1
   H2O [cytosol] + ATP [cytosol] + Phosphate [extracellular space] <=> ADP [cytosol] + 2 Phosphate [cytosol] + H+ [cytosol]
   Genes: HIMB5_RS02995 and HIMB5_RS03000 and HIMB5_RS02990 and HIMB5_RS03005

2. zinc transport via ABC system (rxn05150_c0), EC 3.A.1.15.-, 7.2.2.s
   H2O [cytosol] + ATP [cytosol] + Zn2+ [extracellular space] => ADP [cytosol] + Phosphate [cytosol] + Zn2+ [cytosol] + H+ [cytosol]
   Genes: HIMB5_RS03035 and HIMB5_RS03030 and HIMB5_RS03040

3. ATP phosphohydrolase (ferric-ion-transporting) (rxn05195_c0), EC 3.6.3.30, 7.2.2.e
   H2O [cytosol] + ATP [cytosol] + fe3 [extracellular space] => ADP [cytosol] + Phosphate [cytosol] + H+ [cytosol] + fe3 [cytosol]

4. Hydrogen sulfide oxidation (rxn08688_c0)
   Sulfate + H+ => 2 O2 + H2S  (cytosol)

Genes: HIMB5_RS02995, HIMB5_RS03000, HIMB5_RS02990, HIMB5_RS03005, HIMB5_RS03035, HIMB5_RS03030, HIMB5_RS03040